Biosynthesis of cofactors - Mycolicibacterium boenickei (part 1 of 2)
KEGG pathway mbok01240
Organism: Mycolicibacterium boenickei (Prokaryotes > Bacteria > Actinomycetota > Mycolicibacterium)
Derived from the reference map by orthology, which does not show that the pathway is active here.
Class: Pathway map

Cobalamin biosynthesis, cobyrinate a,c-diamide => cobalamin (module M00122, complete in this genome)
Step 1: Cob(II)yrinate a,c diamide => Adenosyl cobyrinate a,c diamide. 2 ATP + 2 Cob(II)yrinate a,c diamide + [Reduced NADPH---hemoprotein reductase] <=> 2 Triphosphate + 2 Adenosyl cobyrinate a,c diamide + [Oxidized NADPH---hemoprotein reductase] (R12184, EC 2.5.1.17). Catalysed by cob(I)alamin adenosyltransferase: MBOE_30450; cob(I)alamin adenosyltransferase: cobO (MBOE_49580).
Step 2: Adenosyl cobyrinate a,c diamide => Adenosyl cobyrinate hexaamide. Adenosyl cobyrinate a,c diamide + 4 L-Glutamine + 4 ATP + 4 H2O <=> Adenosyl cobyrinate hexaamide + 4 L-Glutamate + 4 Orthophosphate + 4 ADP (R05225, EC 6.3.5.10). Catalysed by adenosylcobyric acid synthase: cobQ (MBOE_49800).
Step 3: Adenosyl cobyrinate hexaamide => Adenosyl cobinamide. ATP + Adenosyl cobyrinate hexaamide + (R)-1-Aminopropan-2-ol <=> ADP + Orthophosphate + Adenosyl cobinamide (R07302, EC 6.3.1.10). Catalysed by adenosylcobinamide-phosphate synthase: cobD (MBOE_36110).
Step 4: Adenosyl cobinamide => Adenosyl cobinamide phosphate. Adenosyl cobinamide + ATP <=> Adenosyl cobinamide phosphate + ADP (R05221, EC 2.7.1.156). Catalysed by adenosylcobinamide kinase / adenosylcobinamide-phosphate guanylyltransferase: cobU (MBOE_36550). Alternatively: Adenosyl cobinamide + GTP <=> Adenosyl cobinamide phosphate + GDP (R06558, EC 2.7.1.156). Catalysed by adenosylcobinamide kinase / adenosylcobinamide-phosphate guanylyltransferase: cobU.
* Alternative to steps 3-4: Adenosyl cobyrinate hexaamide => Adenosyl cobinamide phosphate. Adenosyl cobyrinate hexaamide + D-1-Aminopropan-2-ol O-phosphate + ATP <=> Adenosyl cobinamide phosphate + ADP + Orthophosphate (R06529, EC 6.3.1.10). Catalysed by adenosylcobinamide-phosphate synthase: cobD.
Step 5: Adenosyl cobinamide phosphate => Adenosine-GDP-cobinamide. Adenosyl cobinamide phosphate + GTP <=> Adenosine-GDP-cobinamide + Diphosphate (R05222, EC 2.7.7.62). Catalysed by adenosylcobinamide kinase / adenosylcobinamide-phosphate guanylyltransferase: cobU.
Step 6: New starting compound: Dimethylbenzimidazole => N1-(5-Phospho-alpha-D-ribosyl)-5,6-dimethylbenzimidazole. Nicotinate D-ribonucleotide + Dimethylbenzimidazole <=> Nicotinate + N1-(5-Phospho-alpha-D-ribosyl)-5,6-dimethylbenzimidazole + H+ (R04148, EC 2.4.2.21). Catalysed by nicotinate-nucleotide--dimethylbenzimidazole phosphoribosyltransferase: cobT (MBOE_36540).
Step 7: N1-(5-Phospho-alpha-D-ribosyl)-5,6-dimethylbenzimidazole => alpha-Ribazole. N1-(5-Phospho-alpha-D-ribosyl)-5,6-dimethylbenzimidazole + H2O <=> alpha-Ribazole + Orthophosphate (R04594, EC 3.1.3.73). Catalysed by ribonuclease H / adenosylcobalamin/alpha-ribazole phosphatase: MBOE_36180.
Step 8: Adenosine-GDP-cobinamide + alpha-Ribazole => Cobamide coenzyme. Cobamide coenzyme + GMP <=> Adenosine-GDP-cobinamide + alpha-Ribazole (R05223, EC 2.7.8.26). Catalysed by adenosylcobinamide-GDP ribazoletransferase: cobS (MBOE_36530).

Heme biosynthesis, bacteria, glutamyl-tRNA => coproporphyrin III => heme (module M00926, complete in this genome)
Step 1: L-Glutamyl-tRNA(Glu) => (S)-4-Amino-5-oxopentanoate. L-Glutamyl-tRNA(Glu) + NADPH + H+ <=> (S)-4-Amino-5-oxopentanoate + tRNA(Glu) + NADP+ (R04109, EC 1.2.1.70). Catalysed by glutamyl-tRNA reductase: hemA (MBOE_02350).
Step 2: (S)-4-Amino-5-oxopentanoate => 5-Aminolevulinate. 5-Aminolevulinate <=> (S)-4-Amino-5-oxopentanoate (R02272, EC 5.4.3.8). Catalysed by glutamate-1-semialdehyde 2,1-aminomutase: hemL_1 (MBOE_02160), hemL_2 (MBOE_37290).
Step 3: 5-Aminolevulinate => Porphobilinogen. 2 5-Aminolevulinate <=> Porphobilinogen + 2 H2O (R00036, EC 4.2.1.24). Catalysed by porphobilinogen synthase: hemB (MBOE_02320).
Step 4: Porphobilinogen => Hydroxymethylbilane. 4 Porphobilinogen + H2O <=> Hydroxymethylbilane + 4 Ammonia (R00084, EC 2.5.1.61). Catalysed by hydroxymethylbilane synthase: hemC (MBOE_02340).
Step 5: Hydroxymethylbilane => Uroporphyrinogen III. Hydroxymethylbilane <=> Uroporphyrinogen III + H2O (R03165, EC 4.2.1.75). Catalysed by uroporphyrinogen-III synthase: MBOE_15890; uroporphyrinogen III methyltransferase / synthase: hemD (MBOE_02330).
Step 6: Uroporphyrinogen III => Coproporphyrinogen III. Uroporphyrinogen III <=> Coproporphyrinogen III + 4 CO2 (R03197, EC 4.1.1.37). Catalysed by uroporphyrinogen decarboxylase: hemE (MBOE_47960).
Step 7: Coproporphyrinogen III => Coproporphyrin III. Coproporphyrinogen III + 3 Oxygen <=> Coproporphyrin III + 3 Hydrogen peroxide (R04178, EC 1.3.3.15). Catalysed by protoporphyrinogen/coproporphyrinogen III oxidase: hemG (MBOE_47950).
Step 8: Coproporphyrin III => Fe-coproporphyrin III. Fe-coproporphyrin III + 2 H+ <=> Coproporphyrin III + Fe2+ (R11329, EC 4.99.1.9). Catalysed by protoporphyrin/coproporphyrin ferrochelatase: hemH (MBOE_44960).
Step 9: Fe-coproporphyrin III => Heme. Fe-coproporphyrin III + 2 Hydrogen peroxide <=> Heme + 2 CO2 + 4 H2O (R11522, EC 1.3.98.5). Catalysed by hydrogen peroxide-dependent heme synthase: MBOE_47940.

Siroheme biosynthesis, glutamyl-tRNA => siroheme (module M00846, complete in this genome)
Step 1: L-Glutamyl-tRNA(Glu) => (S)-4-Amino-5-oxopentanoate. Reaction R04109 (hemA), as in step 1 of module M00926.
Step 2: (S)-4-Amino-5-oxopentanoate => 5-Aminolevulinate. Reaction R02272 (hemL_1, hemL_2), as in step 2 of module M00926.
Step 3: 5-Aminolevulinate => Porphobilinogen. Reaction R00036 (hemB), as in step 3 of module M00926.
Step 4: Porphobilinogen => Hydroxymethylbilane. Reaction R00084 (hemC), as in step 4 of module M00926.
Step 5: Hydroxymethylbilane => Uroporphyrinogen III. Reaction R03165 (MBOE_15890, hemD), as in step 5 of module M00926.
Step 6: Uroporphyrinogen III => Precorrin 2. 2 S-Adenosyl-L-methionine + Uroporphyrinogen III <=> 2 S-Adenosyl-L-homocysteine + Precorrin 2 (R03194, EC 2.1.1.107). Catalysed by uroporphyrin-III C-methyltransferase / precorrin-2 dehydrogenase / sirohydrochlorin ferrochelatase: cobA (MBOE_49560); uroporphyrinogen III methyltransferase / synthase: hemD.
Step 7: Precorrin 2 => Sirohydrochlorin. Precorrin 2 + NAD+ <=> Sirohydrochlorin + NADH + H+ (R03947, EC 1.3.1.76). Catalysed by uroporphyrin-III C-methyltransferase / precorrin-2 dehydrogenase / sirohydrochlorin ferrochelatase: cobA.
Step 8: Sirohydrochlorin => Siroheme. Siroheme + 2 H+ <=> Fe2+ + Sirohydrochlorin (R02864, EC 4.99.1.4). Catalysed by uroporphyrin-III C-methyltransferase / precorrin-2 dehydrogenase / sirohydrochlorin ferrochelatase: cobA.

Pyrimidine ribonucleotide biosynthesis, UMP => UDP/UTP,CDP/CTP (module M00052, complete in this genome)
Step 1: UMP <=> UDP. ATP + UMP <=> ADP + UDP (R00158, EC 2.7.4.22). Catalysed by uridylate kinase: pyrH (MBOE_50300).
Step 2: UDP <=> UTP. ATP + UDP <=> ADP + UTP (R00156, EC 2.7.4.6). Catalysed by nucleoside-diphosphate kinase: ndk (MBOE_33850).
Step 3: UTP => CTP. ATP + UTP + Ammonia <=> ADP + Orthophosphate + CTP (R00571, EC 6.3.4.2). Catalysed by CTP synthase: pyrG (MBOE_39520). Alternatively: ATP + UTP + L-Glutamine + H2O <=> ADP + Orthophosphate + CTP + L-Glutamate (R00573, EC 6.3.4.2). Catalysed by CTP synthase: pyrG.
Step 4: CTP <=> CDP. ATP + CDP <=> ADP + CTP (R00570, EC 2.7.4.6). Catalysed by nucleoside-diphosphate kinase: ndk.

NAD biosynthesis, aspartate => quinolinate => NAD (module M00115, complete in this genome)
Step 1: L-Aspartate => Iminoaspartate. L-Aspartate + Oxygen <=> Iminoaspartate + Hydrogen peroxide (R00481, EC 1.4.3.16). Catalysed by L-aspartate oxidase: nadB (MBOE_44300).
Step 2: Iminoaspartate => Quinolinate. Quinolinate + 2 H2O + Orthophosphate <=> Iminoaspartate + Glycerone phosphate (R04292, EC 2.5.1.72). Catalysed by quinolinate synthase: nadA (MBOE_44310).
Step 3: Quinolinate => Nicotinate D-ribonucleotide. Nicotinate D-ribonucleotide + Diphosphate + CO2 <=> Quinolinate + 5-Phospho-alpha-D-ribose 1-diphosphate (R03348, EC 2.4.2.19). Catalysed by nicotinate-nucleotide pyrophosphorylase (carboxylating): nadC (MBOE_44290).
Step 4: Nicotinate D-ribonucleotide => Deamino-NAD+. ATP + Nicotinate D-ribonucleotide <=> Diphosphate + Deamino-NAD+ (R03005, EC 2.7.7.18). Catalysed by nicotinate-nucleotide adenylyltransferase: nadD (MBOE_34020).
Step 5: Deamino-NAD+ => NAD+. ATP + Deamino-NAD+ + L-Glutamine + H2O <=> AMP + Diphosphate + NAD+ + L-Glutamate (R00257, EC 6.3.5.1). Catalysed by NAD+ synthase (glutamine-hydrolysing): nadE (MBOE_33950).

Pantothenate biosynthesis, valine/L-aspartate => pantothenate (module M00119, complete in this genome)
Step 1: L-Valine <=> 3-Methyl-2-oxobutanoic acid. L-Valine + 2-Oxoglutarate <=> 3-Methyl-2-oxobutanoic acid + L-Glutamate (R01214, EC 2.6.1.42). Catalysed by branched-chain amino acid aminotransferase: ilvE (MBOE_36520).
Step 2: 3-Methyl-2-oxobutanoic acid => 2-Dehydropantoate. 5,10-Methylenetetrahydrofolate + 3-Methyl-2-oxobutanoic acid + H2O <=> Tetrahydrofolate + 2-Dehydropantoate (R01226, EC 2.1.2.11). Catalysed by 3-methyl-2-oxobutanoate hydroxymethyltransferase: panB (MBOE_36280).
Step 3: 2-Dehydropantoate => (R)-Pantoate. (R)-Pantoate + NADP+ <=> 2-Dehydropantoate + NADPH + H+ (R02472, EC 1.1.1.169). Catalysed by 2-dehydropantoate 2-reductase: MBOE_46580.
Step 4: New starting compound: L-Aspartate => beta-Alanine. L-Aspartate <=> beta-Alanine + CO2 (R00489, EC 4.1.1.11). Catalysed by aspartate 1-decarboxylase: panD (MBOE_05580).
Step 5: (R)-Pantoate + beta-Alanine => Pantothenate. ATP + (R)-Pantoate + beta-Alanine <=> AMP + Diphosphate + Pantothenate (R02473, EC 6.3.2.1). Catalysed by pantoate--beta-alanine ligase: panC (MBOE_05590).

Coenzyme A biosynthesis, pantothenate => CoA (module M00120, complete in this genome)
Step 1: Pantothenate => D-4'-Phosphopantothenate. ATP + Pantothenate <=> ADP + D-4'-Phosphopantothenate (R03018, EC 2.7.1.33). Catalysed by type I pantothenate kinase: coaA (MBOE_27010); type III pantothenate kinase: coaX (MBOE_05570).
Step 2: D-4'-Phosphopantothenate => (R)-4'-Phosphopantothenoyl-L-cysteine. CTP + D-4'-Phosphopantothenate + L-Cysteine <=> CMP + Diphosphate + (R)-4'-Phosphopantothenoyl-L-cysteine (R04231, EC 6.3.2.5). Catalysed by phosphopantothenoylcysteine decarboxylase / phosphopantothenate---cysteine ligase: coaBC (MBOE_45890).
Step 3: (R)-4'-Phosphopantothenoyl-L-cysteine => Pantetheine 4'-phosphate. (R)-4'-Phosphopantothenoyl-L-cysteine <=> Pantetheine 4'-phosphate + CO2 (R03269, EC 4.1.1.36). Catalysed by phosphopantothenoylcysteine decarboxylase / phosphopantothenate---cysteine ligase: coaBC.
Step 4: Pantetheine 4'-phosphate => Dephospho-CoA. ATP + Pantetheine 4'-phosphate <=> Diphosphate + Dephospho-CoA (R03035, EC 2.7.7.3). Catalysed by pantetheine-phosphate adenylyltransferase: coaD (MBOE_51270).
Step 5: Dephospho-CoA => CoA. ATP + Dephospho-CoA <=> ADP + CoA (R00130, EC 2.7.1.24). Catalysed by dephospho-CoA kinase: coaE (MBOE_38810).

Biotin biosynthesis, pimeloyl-ACP/CoA => biotin (module M00123, complete in this genome)
Step 1: Pimeloyl-[acyl-carrier protein] => 8-Amino-7-oxononanoate. Pimeloyl-[acyl-carrier protein] + L-Alanine <=> 8-Amino-7-oxononanoate + Acyl-carrier protein + CO2 (R10124, EC 2.3.1.47). Catalysed by 8-amino-7-oxononanoate synthase: bioF (MBOE_44420).
Step 2: New starting compound: Pimeloyl-CoA => 8-Amino-7-oxononanoate. Pimeloyl-CoA + L-Alanine <=> 8-Amino-7-oxononanoate + CoA + CO2 (R03210, EC 2.3.1.47). Catalysed by 8-amino-7-oxononanoate synthase: bioF.
Step 3: 8-Amino-7-oxononanoate => 7,8-Diaminononanoate. S-Adenosyl-L-methionine + 8-Amino-7-oxononanoate <=> S-Adenosyl-4-methylthio-2-oxobutanoate + 7,8-Diaminononanoate (R03231, EC 2.6.1.62). Catalysed by adenosylmethionine---8-amino-7-oxononanoate aminotransferase: bioA (MBOE_44430).
Step 4: 7,8-Diaminononanoate => Dethiobiotin. ATP + 7,8-Diaminononanoate + CO2 <=> ADP + Orthophosphate + Dethiobiotin (R03182, EC 6.3.3.3). Catalysed by dethiobiotin synthetase: bioD (MBOE_44410).
Step 5: Dethiobiotin => Biotin. Dethiobiotin + Sulfur donor + 2 S-Adenosyl-L-methionine + 2 e- + 2 H+ <=> Biotin + 2 L-Methionine + 2 5'-Deoxyadenosine (R01078, EC 2.8.1.6). Catalysed by biotin synthase: bioB (MBOE_44380).

Adenine ribonucleotide biosynthesis, IMP => ADP,ATP (module M00049, complete in this genome)
Step 1: IMP => N6-(1,2-Dicarboxyethyl)-AMP. GTP + IMP + L-Aspartate <=> GDP + Orthophosphate + N6-(1,2-Dicarboxyethyl)-AMP (R01135, EC 6.3.4.4). Catalysed by adenylosuccinate synthase: purA (MBOE_19030).
Step 2: N6-(1,2-Dicarboxyethyl)-AMP => AMP. N6-(1,2-Dicarboxyethyl)-AMP <=> Fumarate + AMP (R01083, EC 4.3.2.2). Catalysed by adenylosuccinate lyase: purB (MBOE_21120).
Step 3: AMP => ADP. ATP + AMP <=> 2 ADP (R00127, EC 2.7.4.3). Catalysed by adenylate kinase: adk (MBOE_61600).
Step 4: ADP => ATP. ATP + NDP <=> ADP + Nucleoside triphosphate (R00331, EC 2.7.4.6). Catalysed by nucleoside-diphosphate kinase: ndk.

Lipoic acid biosynthesis, plants and bacteria, octanoyl-ACP => dihydrolipoyl-E2/H (module M00881, complete in this genome)
Step 1: Octanoyl-[acp] => [Lipoyl-carrier protein E2]-N6-octanoyl-L-lysine. Octanoyl-[acp] + Lipoyl-carrier protein E2 <=> [Lipoyl-carrier protein E2]-N6-octanoyl-L-lysine + Acyl-carrier protein (R12427, EC 2.3.1.181). Catalysed by lipoyl(octanoyl) transferase: lipB (MBOE_36430).
Step 2: [Lipoyl-carrier protein E2]-N6-octanoyl-L-lysine => Enzyme N6-(dihydrolipoyl)lysine. [Lipoyl-carrier protein E2]-N6-octanoyl-L-lysine + [Fe-S] cluster scaffold protein carrying a [4Fe-4S]2+ cluster + 2 S-Adenosyl-L-methionine + 2 Reduced [2Fe-2S] ferredoxin + 8 H+ <=> Enzyme N6-(dihydrolipoyl)lysine + [Fe-S] cluster scaffold protein + 2 Hydrogen sulfide + 4 Fe2+ + 2 L-Methionine + 2 5'-Deoxyadenosine + 2 Oxidized [2Fe-2S] ferredoxin (R12423, EC 2.8.1.8). Catalysed by lipoyl synthase: lipA_1 (MBOE_18460), lipA_2 (MBOE_36420).
Step 3: From the substrate of step 1: Octanoyl-[acp] => [Glycine cleavage system H]-N6-octanoyl-L-lysine. Octanoyl-[acp] + Glycine cleavage system H <=> [Glycine cleavage system H]-N6-octanoyl-L-lysine + Acyl-carrier protein (R12428, EC 2.3.1.181). Catalysed by lipoyl(octanoyl) transferase: lipB.
Step 4: [Glycine cleavage system H]-N6-octanoyl-L-lysine => Dihydrolipoylprotein. [Glycine cleavage system H]-N6-octanoyl-L-lysine + [Fe-S] cluster scaffold protein carrying a [4Fe-4S]2+ cluster + 2 S-Adenosyl-L-methionine + 2 Reduced [2Fe-2S] ferredoxin + 8 H+ <=> Dihydrolipoylprotein + [Fe-S] cluster scaffold protein + 2 Hydrogen sulfide + 4 Fe2+ + 2 L-Methionine + 2 5'-Deoxyadenosine + 2 Oxidized [2Fe-2S] ferredoxin (R12424, EC 2.8.1.8). Catalysed by lipoyl synthase: lipA_1, lipA_2.

Glutathione biosynthesis, glutamate => glutathione (module M00118, complete in this genome)
Step 1: L-Glutamate => gamma-L-Glutamyl-L-cysteine. ATP + L-Glutamate + L-Cysteine <=> ADP + Orthophosphate + gamma-L-Glutamyl-L-cysteine (R00894, EC 6.3.2.2). Catalysed by glutamate---cysteine ligase: egtA (MBOE_07360).
Step 2: gamma-L-Glutamyl-L-cysteine => Glutathione. ATP + gamma-L-Glutamyl-L-cysteine + Glycine <=> ADP + Orthophosphate + Glutathione (R00497, EC 6.3.2.3). Catalysed by glutathione synthase: gshB (MBOE_08070).

Cobalamin biosynthesis, aerobic, uroporphyrinogen III => precorrin 2 => cobyrinate a,c-diamide (module M00925, partly present)
Step 1: Uroporphyrinogen III => Precorrin 2. Reaction R03194 (cobA, hemD), as in step 6 of module M00846.
Step 2: Precorrin 2 => Precorrin 3A. S-Adenosyl-L-methionine + Precorrin 2 <=> S-Adenosyl-L-homocysteine + Precorrin 3A + H+ (R03948, EC 2.1.1.130). Catalysed by precorrin-2 C20-methyltransferase / precorrin-3B C17-methyltransferase: MBOE_38430.
Step 3: Precorrin 3A => Precorrin 3B. Precorrin 3A + Oxygen + NADH + H+ <=> Precorrin 3B + NAD+ + H2O (R05217, EC 1.14.13.83). Catalysed by precorrin-3B synthase: cobG (MBOE_38450).
Step 4: Precorrin 3B => Precorrin 4. S-Adenosyl-L-methionine + Precorrin 3B <=> S-Adenosyl-L-homocysteine + Precorrin 4 (R05180, EC 2.1.1.131). Catalysed by precorrin-2 C20-methyltransferase / precorrin-3B C17-methyltransferase: MBOE_38430.
Step 5: Precorrin 4 => Precorrin 5. S-Adenosyl-L-methionine + Precorrin 4 <=> S-Adenosyl-L-homocysteine + Precorrin 5 (R05181, EC 2.1.1.133). Catalysed by precorrin-4/cobalt-precorrin-4 C11-methyltransferase: cobM (MBOE_38380).
Step 6: Precorrin 5 => Precorrin 6X. Precorrin 6X + Acetate + S-Adenosyl-L-homocysteine <=> Precorrin 5 + S-Adenosyl-L-methionine + H2O (R05219, EC 2.1.1.152). Catalysed by precorrin-6A synthase: cobF (MBOE_24060).
Step 7: Precorrin 6X => Precorrin 6Y. Precorrin 6Y + NADP+ <=> Precorrin 6X + NADPH + H+ (R05150, EC 1.3.1.54). Catalysed by precorrin-6A/cobalt-precorrin-6A reductase: cobK (MBOE_38390).
Step 8: Precorrin 6Y => Precorrin 8X. 2 S-Adenosyl-L-methionine + Precorrin 6Y <=> 2 S-Adenosyl-L-homocysteine + Precorrin 8X + CO2 (R05149, EC 2.1.1.132). Catalysed by precorrin-6B C5,15-methyltransferase / cobalt-precorrin-6B C5,C15-methyltransferase: cobL (MBOE_38370).
Step 9: Precorrin 8X <=> Hydrogenobyrinate (R05177, EC 5.4.99.61). Catalysed by precorrin-8X/cobalt-precorrin-8 methylmutase: cobH (MBOE_38440).
Step 10: Hydrogenobyrinate => Hydrogenobyrinate a,c diamide. Hydrogenobyrinate + 2 L-Glutamine + 2 ATP + 2 H2O <=> Hydrogenobyrinate a,c diamide + 2 Orthophosphate + 2 L-Glutamate + 2 ADP (R05224, EC 6.3.5.9). Catalysed by cobyrinic acid a,c-diamide synthase: cobB_2 (MBOE_49570).
Step 11: Hydrogenobyrinate a,c diamide => Cob(II)yrinate a,c diamide. Hydrogenobyrinate a,c diamide + Cobalt ion + ATP + H2O <=> Cob(II)yrinate a,c diamide + Orthophosphate + ADP + H+ (R05227, EC 6.6.1.2). Catalysed by cobaltochelatase CobN: cobN (MBOE_38460).

Heme biosynthesis, plants and bacteria, glutamate => heme (module M00121, partly present)
Step 1: L-Glutamate => L-Glutamyl-tRNA(Glu). tRNA(Glu) + L-Glutamate + ATP <=> L-Glutamyl-tRNA(Glu) + Diphosphate + AMP (R05578, EC 6.1.1.17). Catalysed by glutamyl-tRNA synthetase: gltX_1 (MBOE_08090), gltX_2 (MBOE_51590).
Step 2: L-Glutamyl-tRNA(Glu) => (S)-4-Amino-5-oxopentanoate. Reaction R04109 (hemA), as in step 1 of module M00926.
Step 3: (S)-4-Amino-5-oxopentanoate => 5-Aminolevulinate. Reaction R02272 (hemL_1, hemL_2), as in step 2 of module M00926.
Step 4: 5-Aminolevulinate => Porphobilinogen. Reaction R00036 (hemB), as in step 3 of module M00926.
Step 5: Porphobilinogen => Hydroxymethylbilane. Reaction R00084 (hemC), as in step 4 of module M00926.
Step 6: Hydroxymethylbilane => Uroporphyrinogen III. Reaction R03165 (MBOE_15890, hemD), as in step 5 of module M00926.
Step 7: Uroporphyrinogen III => Coproporphyrinogen III. Reaction R03197 (hemE), as in step 6 of module M00926.
Step 8: Coproporphyrinogen III => Protoporphyrinogen IX. Reaction R03220 or R06895. No gene is listed for this step.
Step 9: Protoporphyrinogen IX => Protoporphyrin. Protoporphyrinogen IX + 3 Oxygen <=> Protoporphyrin + 3 Hydrogen peroxide (R03222, EC 1.3.3.4). Catalysed by protoporphyrinogen/coproporphyrinogen III oxidase: hemG.
Step 10: Protoporphyrin => Heme. Protoporphyrin + Fe2+ <=> Heme + 2 H+ (R00310, EC 4.98.1.1). Catalysed by protoporphyrin/coproporphyrin ferrochelatase: hemH.

Riboflavin biosynthesis, plants and bacteria, GTP => riboflavin/FMN/FAD (module M00125, partly present)
Step 1: GTP => 2,5-Diamino-6-(5-phospho-D-ribosylamino)pyrimidin-4(3H)-one. GTP + 4 H2O <=> Formate + 2,5-Diamino-6-(5-phospho-D-ribosylamino)pyrimidin-4(3H)-one + 2 Orthophosphate (R00425, EC 3.5.4.25). Catalysed by 3,4-dihydroxy 2-butanone 4-phosphate synthase / GTP cyclohydrolase II: ribAB (MBOE_45650).
Step 2: 2,5-Diamino-6-(5-phospho-D-ribosylamino)pyrimidin-4(3H)-one => 5-Amino-6-(5'-phosphoribosylamino)uracil. 2,5-Diamino-6-(5-phospho-D-ribosylamino)pyrimidin-4(3H)-one + H2O <=> 5-Amino-6-(5'-phosphoribosylamino)uracil + Ammonia (R03459, EC 3.5.4.26). Catalysed by diaminohydroxyphosphoribosylaminopyrimidine deaminase / 5-amino-6-(5-phosphoribosylamino)uracil reductase: ribD (MBOE_45700).
Step 3: 5-Amino-6-(5'-phosphoribosylamino)uracil => 5-Amino-6-(5'-phospho-D-ribitylamino)uracil. 5-Amino-6-(5'-phospho-D-ribitylamino)uracil + NADP+ <=> 5-Amino-6-(5'-phosphoribosylamino)uracil + NADPH + H+ (R03458, EC 1.1.1.193). Catalysed by diaminohydroxyphosphoribosylaminopyrimidine deaminase / 5-amino-6-(5-phosphoribosylamino)uracil reductase: ribD.
Step 4: 5-Amino-6-(5'-phospho-D-ribitylamino)uracil => 5-Amino-6-(1-D-ribitylamino)uracil. Reaction R07280. No gene is listed for this step.
Step 5: New starting compound: D-Ribulose 5-phosphate => L-3,4-Dihydroxybutan-2-one 4-phosphate. D-Ribulose 5-phosphate <=> L-3,4-Dihydroxybutan-2-one 4-phosphate + Formate (R07281, EC 4.1.99.12). Catalysed by 3,4-dihydroxy 2-butanone 4-phosphate synthase / GTP cyclohydrolase II: ribAB.
Step 6: 5-Amino-6-(1-D-ribitylamino)uracil + L-3,4-Dihydroxybutan-2-one 4-phosphate => 6,7-Dimethyl-8-(D-ribityl)lumazine. 5-Amino-6-(1-D-ribitylamino)uracil + L-3,4-Dihydroxybutan-2-one 4-phosphate <=> 6,7-Dimethyl-8-(D-ribityl)lumazine + 2 H2O + Orthophosphate (R04457, EC 2.5.1.78). Catalysed by 6,7-dimethyl-8-ribityllumazine synthase: ribH (MBOE_11030), ribE_1 (MBOE_45640).
Step 7: 6,7-Dimethyl-8-(D-ribityl)lumazine => Riboflavin. 2 6,7-Dimethyl-8-(D-ribityl)lumazine <=> Riboflavin + 5-Amino-6-(1-D-ribitylamino)uracil (R00066, EC 2.5.1.9). Catalysed by riboflavin synthase: ribE_2 (MBOE_45660).
Step 8: Riboflavin => FMN. ATP + Riboflavin <=> ADP + FMN (R00549, EC 2.7.1.26). Catalysed by riboflavin kinase / FMN adenylyltransferase: ribF (MBOE_49220).
Step 9: FMN => FAD. ATP + FMN <=> Diphosphate + FAD (R00161, EC 2.7.7.2). Catalysed by riboflavin kinase / FMN adenylyltransferase: ribF.

Menaquinone biosynthesis, chorismate (+ polyprenyl-PP) => menaquinol (module M00116, partly present)
Step 1: Chorismate <=> Isochorismate. Reaction R01717. No gene is listed for this step.
Step 2: Isochorismate => 2-Succinyl-5-enolpyruvyl-6-hydroxy-3-cyclohexene-1-carboxylate. Isochorismate + 2-Oxoglutarate <=> 2-Succinyl-5-enolpyruvyl-6-hydroxy-3-cyclohexene-1-carboxylate + CO2 (R08165, EC 2.2.1.9). Catalysed by 2-succinyl-5-enolpyruvyl-6-hydroxy-3-cyclohexene-1-carboxylate synthase: menD (MBOE_01650).
Step 3: 2-Succinyl-5-enolpyruvyl-6-hydroxy-3-cyclohexene-1-carboxylate => (1R,6R)-6-Hydroxy-2-succinylcyclohexa-2,4-diene-1-carboxylate. Reaction R08166. No gene is listed for this step.
Step 4: (1R,6R)-6-Hydroxy-2-succinylcyclohexa-2,4-diene-1-carboxylate => 2-Succinylbenzoate. 2-Succinylbenzoate + H2O <=> (1R,6R)-6-Hydroxy-2-succinylcyclohexa-2,4-diene-1-carboxylate (R04031, EC 4.2.1.113). Catalysed by o-succinylbenzoate synthase: menC_1 (MBOE_01690), menC_2 (MBOE_41880).
